yl_cyto_manipulated (erik40021/Modeling_iGEM): NAD Biosynthesis
Organism: an organism or community that the file does not name
19 reactions.

1. NAD kinase, EC 2.7.1.23
   ATP + NAD+ → H + NADP+ + ADP  (cytoplasm)

2. NAD kinase mitochondrial, EC 2.7.1.23
   NAD+ + ATP → H + ADP + NADP+  (mitochondrion)

3. NAD nucleosidase, EC 3.2.2.5, 3.2.2.6, 3.5.1.-
   H2O + NAD+ → H + ADPribose + Nicotinamide  (cytoplasm)

4. nicotinamidase reversible
   H2O + Nicotinamide ⇌ Ammonium + Nicotinate  (cytoplasm)

5. NAPRTase, EC 2.4.2.11
   H + 5 Phospho alpha D ribose 1 diphosphate + Nicotinate → Diphosphate + Nicotinate D ribonucleotide  (cytoplasm)

6. nicotinate nucleotide adenylyltransferase
   H + ATP + Nicotinate D ribonucleotide → Diphosphate + Deamino_NAD  (cytoplasm)

7. NAD synthase nh3, EC 6.3.1.5, 6.3.5.1
   ATP + Ammonium + Deamino_NAD → H + NAD+ + AMP + Diphosphate  (cytoplasm)

8. NAD nucleosidase mitochondrial, EC 3.2.2.5, 3.2.2.6, 3.5.1.-
   H2O + NAD+ → H + ADPribose + Nicotinamide  (mitochondrion)

9. nicotinamidase reversible mitochondrial, EC 3.5.1.19
   H2O + Nicotinamide ⇌ Ammonium + Nicotinate  (mitochondrion)

10. NAPRTase mitochondrial, EC 2.4.2.11
   H + Nicotinate + 5 Phospho alpha D ribose 1 diphosphate → Diphosphate + Nicotinate D ribonucleotide  (mitochondrion)

11. nicotinate nucleotide adenylyltransferase mitochondrial, EC 2.7.7.1, 2.7.7.18
   H + ATP + Nicotinate D ribonucleotide → Diphosphate + Deamino_NAD  (mitochondrion)

12. NAD synthase nh3 mitochondrial, EC 6.3.1.5, 6.3.5.1
   ATP + Ammonium + Deamino_NAD → H + NAD+ + AMP + Diphosphate  (mitochondrion)

13. NADP phosphatase, EC 3.1.3.-, 3.1.3.1, 3.1.3.2
   H2O + NADP+ → Phosphate + NAD+  (cytoplasm)

14. NADP phosphatase, EC 3.1.3.-, 3.1.3.1, 3.1.3.2
   H2O + NADP+ → NAD+ + Phosphate  (mitochondrion)

15. nicotinamide nucleotide adenylyltransferase mitochondrial, EC 2.7.7.1, 2.7.7.18
   H + ATP + NMN → NAD+ + Diphosphate  (mitochondrion)

16. nicotinate nucleotide diphosphorylase carboxylating, EC 2.4.2.19
   2 H + 5 Phospho alpha D ribose 1 diphosphate + Quinolinate → CO2 + Diphosphate + Nicotinate D ribonucleotide  (cytoplasm)

17. nicotinate nucleotide diphosphorylase carboxylating mitochondrial, EC 2.4.2.19
   2 H + 5 Phospho alpha D ribose 1 diphosphate + Quinolinate → Diphosphate + CO2 + Nicotinate D ribonucleotide  (mitochondrion)

18. purine nucleoside phosphorylase Adenosine mitochondrial, EC 2.4.2.1
   Phosphate + Adenosine ⇌ Adenine + alpha D Ribose 1 phosphate  (mitochondrion)

19. purine nucleoside phosphorylase Guanosine mitochondrial, EC 2.4.2.1, 2.4.2.15
   Phosphate + Guanosine ⇌ Guanine + alpha D Ribose 1 phosphate  (mitochondrion)